Glycerophospholipid Metabolism in Klebsiella pneumoniae (part 1 of 2)
Subsystem of all_models_refined (auz107/DS_Lab), a genome-scale metabolic model of Klebsiella pneumoniae. It holds 218 reactions and 21 genes.

reaction | equation | compartment | EC | gene rule | PMID
ALR4x: aldose reductase (acetol) | Acetol + H+ + NADH -> (R)-Propane-1,2-diol + NAD+ | cytosol | - | KPN_04241 | -
GPDDA1: Glycerophosphodiester phosphodiesterase (Glycerophosphocholine) | sn-Glycero-3-phosphocholine + H2O -> Choline + Glycerol 3-phosphate + H+ | cytosol | 3.1.4.2, 3.1.4.46 | KPN_03809 | -
G3PAT120: glycerol-3-phosphate acyltransferase (C12:0) | Dodecanoyl-ACP (n-C12:0ACP) + Glycerol 3-phosphate -> 1-dodecanoyl-sn-glycerol 3-phosphate + acyl carrier protein | cytosol | 2.3.1.15 | KPN_04429 | -
AGPAT120: 1-tetradecanoyl-sn-glycerol 3-phosphate O-acyltransferase (n-C12:0) | 1-dodecanoyl-sn-glycerol 3-phosphate + Dodecanoyl-ACP (n-C12:0ACP) -> acyl carrier protein + 1,2-didodecanoyl-sn-glycerol 3-phosphate | cytosol | 2.3.1.51 | KPN_03436 | -
DASYN120: CDP-diacylglycerol synthetase (n-C12:0) | CTP + H+ + 1,2-didodecanoyl-sn-glycerol 3-phosphate -> CDP-1,2-didodecanoylglycerol + Diphosphate | cytosol | 2.7.7.41 | KPN_00188 | -
CDAPPA120: CDP-Diacylglycerol pyrophostatase (n-C12:0) | CDP-1,2-didodecanoylglycerol + H2O -> CMP + 2 H+ + 1,2-didodecanoyl-sn-glycerol 3-phosphate | cytosol | 3.6.1.26 | KPN_04007 | -
PAPA120: Phosphatidate phosphatase (n-C12:0) | H2O + 1,2-didodecanoyl-sn-glycerol 3-phosphate -> 1,2-Diacyl-sn-glycerol (didodecanoyl, n-C12:0) + Phosphate | cytosol | - | KPN_01274 | -
DAGK120: diacylglycerol kinase (n-C12:0) | 1,2-Diacyl-sn-glycerol (didodecanoyl, n-C12:0) + ATP -> ADP + H+ + 1,2-didodecanoyl-sn-glycerol 3-phosphate | cytosol | - | KPN_04430 | -
PGSA120: Phosphatidylglycerol synthase (n-C12:0) | CDP-1,2-didodecanoylglycerol + Glycerol 3-phosphate -> CMP + H+ + Phosphatidylglycerophosphate (didodecanoyl, n-C12:0) | cytosol | 2.7.8.5 | KPN_02410 | -
PGPP120: phosphatidylglycerol phosphate phosphatase (n-C14:0) | H2O + Phosphatidylglycerophosphate (didodecanoyl, n-C12:0) -> Phosphatidylglycerol (didodecanoyl, n-C12:0) + Phosphate | cytosol | 3.1.3.27 | KPN_00370 or KPN_01274 | -
LPLIPAL2ATE120: Lysophospholipase L2 (acyltransferase, 2-acyl-glycerophosphoethanolamine, n-C12:0) | 2-Acyl-sn-glycero-3-phosphoethanolamine (n-C12:0) + Phosphatidylglycerol (didodecanoyl, n-C12:0) -> acyl phosphatidylglycerol (n-C12:0) + sn-Glycero-3-phosphoethanolamine | cytosol | - | KPN_04321 | -
GPDDA2: Glycerophosphodiester phosphodiesterase (Glycerophosphoethanolamine) | sn-Glycero-3-phosphoethanolamine + H2O -> Ethanolamine + Glycerol 3-phosphate + H+ | cytosol | 3.1.4.2, 3.1.4.46 | KPN_03809 | -
G3PAT140: glycerol-3-phosphate acyltransferase (C14:0) | Glycerol 3-phosphate + Myristoyl-ACP (n-C14:0ACP) -> 1-tetradecanoyl-sn-glycerol 3-phosphate + acyl carrier protein | cytosol | 2.3.1.15 | KPN_04429 | -
AGPAT140: 1-tetradecanoyl-sn-glycerol 3-phosphate O-acyltransferase (n-C14:0) | 1-tetradecanoyl-sn-glycerol 3-phosphate + Myristoyl-ACP (n-C14:0ACP) -> acyl carrier protein + 1,2-ditetradecanoyl-sn-glycerol 3-phosphate | cytosol | 2.3.1.51 | KPN_03436 | -
DASYN140: CDP-diacylglycerol synthetase (n-C14:0) | CTP + H+ + 1,2-ditetradecanoyl-sn-glycerol 3-phosphate -> CDP-1,2-ditetradecanoylglycerol + Diphosphate | cytosol | 2.7.7.41 | KPN_00188 | -
CDAPPA140: CDP-Diacylglycerol pyrophostatase (n-C14:0) | CDP-1,2-ditetradecanoylglycerol + H2O -> CMP + 2 H+ + 1,2-ditetradecanoyl-sn-glycerol 3-phosphate | cytosol | 3.6.1.26 | KPN_04007 | -
PAPA140: Phosphatidate phosphatase (n-C14:0) | H2O + 1,2-ditetradecanoyl-sn-glycerol 3-phosphate -> 1,2-Diacyl-sn-glycerol (ditetradecanoyl, n-C14:0) + Phosphate | cytosol | - | KPN_01274 | -
DAGK140: diacylglycerol kinase (n-C14:0) | 1,2-Diacyl-sn-glycerol (ditetradecanoyl, n-C14:0) + ATP -> ADP + H+ + 1,2-ditetradecanoyl-sn-glycerol 3-phosphate | cytosol | - | KPN_04430 | -
PGSA140: Phosphatidylglycerol synthase (n-C14:0) | CDP-1,2-ditetradecanoylglycerol + Glycerol 3-phosphate -> CMP + H+ + Phosphatidylglycerophosphate (ditetradecanoyl, n-C14:0) | cytosol | - | KPN_02410 | -
PGPP140: phosphatidylglycerol phosphate phosphatase (n-C14:0) | H2O + Phosphatidylglycerophosphate (ditetradecanoyl, n-C14:0) -> Phosphatidylglycerol (ditetradecanoyl, n-C14:0) + Phosphate | cytosol | - | KPN_00370 or KPN_01274 | -
LPLIPAL2ATE140: Lysophospholipase L2 (acyltransferase, 2-acyl-glycerophosphoethanolamine, n-C14:0) | 2-Acyl-sn-glycero-3-phosphoethanolamine (n-C14:0) + Phosphatidylglycerol (ditetradecanoyl, n-C14:0) -> acyl phosphatidylglycerol (n-C14:0) + sn-Glycero-3-phosphoethanolamine | cytosol | - | KPN_04321 | -
LPLIPAL2ATG140: Lysophospholipase L2 (acyltransferase, 2-acyl-glycerophosphoglycerol, n-C14:0) | 2-Acyl-sn-glycero-3-phosphoglycerol (n-C14:0) + Phosphatidylglycerol (ditetradecanoyl, n-C14:0) -> acyl phosphatidylglycerol (n-C14:0) + Glycerophosphoglycerol | cytosol | - | KPN_04321 | -
GPDDA4: Glycerophosphodiester phosphodiesterase (Glycerophosphoglycerol) | Glycerophosphoglycerol + H2O -> Glycerol + Glycerol 3-phosphate + H+ | cytosol | 3.1.4.46 | KPN_03809 | -
G3PAT141: glycerol-3-phosphate acyltransferase (C14:1) | Glycerol 3-phosphate + cis-tetradec-7-enoyl-[acyl-carrier protein] (n-C14:1) -> 1-tetradec-7-enoyl-sn-glycerol 3-phosphate + acyl carrier protein | cytosol | 2.3.1.15 | KPN_04429 | -
AGPAT141: 1-tetradec-7-enoyl-sn-glycerol 3-phosphate O-acyltransferase (n-C14:1) | 1-tetradec-7-enoyl-sn-glycerol 3-phosphate + cis-tetradec-7-enoyl-[acyl-carrier protein] (n-C14:1) -> acyl carrier protein + 1,2-ditetradec-7-enoyl-sn-glycerol 3-phosphate | cytosol | 2.3.1.51 | KPN_03436 | -
DASYN141: CDP-diacylglycerol synthetase (n-C14:1) | CTP + H+ + 1,2-ditetradec-7-enoyl-sn-glycerol 3-phosphate -> CDP-1,2-ditetradec-7-enoylglycerol + Diphosphate | cytosol | 2.7.7.41 | KPN_00188 | -
CDAPPA141: CDP-Diacylglycerol pyrophostatase (n-C14:1) | CDP-1,2-ditetradec-7-enoylglycerol + H2O -> CMP + 2 H+ + 1,2-ditetradec-7-enoyl-sn-glycerol 3-phosphate | cytosol | 3.6.1.26 | KPN_04007 | -
PAPA141: Phosphatidate phosphatase (n-C14:1) | H2O + 1,2-ditetradec-7-enoyl-sn-glycerol 3-phosphate -> 1,2-Diacyl-sn-glycerol (ditetradec-7-enoyl, n-C14:1) + Phosphate | cytosol | - | KPN_01274 | -
DAGK141: diacylglycerol kinase (n-C14:1) | 1,2-Diacyl-sn-glycerol (ditetradec-7-enoyl, n-C14:1) + ATP -> ADP + H+ + 1,2-ditetradec-7-enoyl-sn-glycerol 3-phosphate | cytosol | - | KPN_04430 | -
PGSA141: Phosphatidylglycerol synthase (n-C14:1) | CDP-1,2-ditetradec-7-enoylglycerol + Glycerol 3-phosphate -> CMP + H+ + Phosphatidylglycerophosphate (ditetradec-7-enoyl, n-C14:1) | cytosol | - | KPN_02410 | -
PGPP141: phosphatidylglycerol phosphate phosphatase (n-C14:1) | H2O + Phosphatidylglycerophosphate (ditetradec-7-enoyl, n-C14:1) -> Phosphatidylglycerol (ditetradec-7-enoyl, n-C14:1) + Phosphate | cytosol | - | KPN_00370 or KPN_01274 | -
LPLIPAL2ATE141: Lysophospholipase L2 (acyltransferase, 2-acyl-glycerophosphoethanolamine, n-C14:1) | 2-Acyl-sn-glycero-3-phosphoethanolamine (n-C14:1) + Phosphatidylglycerol (ditetradec-7-enoyl, n-C14:1) -> acyl phosphatidylglycerol (n-C14:1) + sn-Glycero-3-phosphoethanolamine | cytosol | - | KPN_04321 | -
LPLIPAL2ATG141: Lysophospholipase L2 (acyltransferase, 2-acyl-glycerophosphoglycerol, n-C14:1) | 2-Acyl-sn-glycero-3-phosphoglycerol (n-C14:1) + Phosphatidylglycerol (ditetradec-7-enoyl, n-C14:1) -> acyl phosphatidylglycerol (n-C14:1) + Glycerophosphoglycerol | cytosol | - | KPN_04321 | -
PSSA141: Phosphatidylserine syntase (n-C14:1) | CDP-1,2-ditetradec-7-enoylglycerol + L-Serine -> CMP + H+ + phosphatidylserine (ditetradec-7-enoyl, n-C14:1) | cytosol | - | KPN_02908 | -
PSD141: Phosphatidylserine decarboxylase (n-C14:1) | H+ + phosphatidylserine (ditetradec-7-enoyl, n-C14:1) -> CO2 + phosphatidylethanolamine (ditetradec-7-enoyl, n-C14:1) | cytosol | - | KPN_04557 | -
G3PAT160: glycerol-3-phosphate acyltransferase (C16:0) | Glycerol 3-phosphate + Palmitoyl-ACP (n-C16:0ACP) -> 1-hexadecanoyl-sn-glycerol 3-phosphate + acyl carrier protein | cytosol | 2.3.1.15 | KPN_04429 | -
AGPAT160: 1-hexadecanoyl-sn-glycerol 3-phosphate O-acyltransferase (n-C16:0) | 1-hexadecanoyl-sn-glycerol 3-phosphate + Palmitoyl-ACP (n-C16:0ACP) -> acyl carrier protein + 1,2-dihexadecanoyl-sn-glycerol 3-phosphate | cytosol | 2.3.1.51 | KPN_03436 | -
DASYN160: CDP-diacylglycerol synthetase (n-C16:0) | CTP + H+ + 1,2-dihexadecanoyl-sn-glycerol 3-phosphate -> CDP-1,2-dihexadecanoylglycerol + Diphosphate | cytosol | 2.7.7.41 | KPN_00188 | -
CDAPPA160: CDP-Diacylglycerol pyrophostatase (n-C16:0) | CDP-1,2-dihexadecanoylglycerol + H2O -> CMP + 2 H+ + 1,2-dihexadecanoyl-sn-glycerol 3-phosphate | cytosol | 3.6.1.26 | KPN_04007 | -
PAPA160: Phosphatidate phosphatase (n-C16:0) | H2O + 1,2-dihexadecanoyl-sn-glycerol 3-phosphate -> 1,2-Diacyl-sn-glycerol (dihexadecanoyl, n-C16:0) + Phosphate | cytosol | 3.1.3.4 | KPN_01274 | -
DAGK160: diacylglycerol kinase (n-C16:0) | 1,2-Diacyl-sn-glycerol (dihexadecanoyl, n-C16:0) + ATP -> ADP + H+ + 1,2-dihexadecanoyl-sn-glycerol 3-phosphate | cytosol | 2.7.1.107 | KPN_04430 | -
PGSA160: Phosphatidylglycerol synthase (n-C16:0) | CDP-1,2-dihexadecanoylglycerol + Glycerol 3-phosphate -> CMP + H+ + Phosphatidylglycerophosphate (dihexadecanoyl, n-C16:0) | cytosol | 2.7.8.5 | KPN_02410 | -
PGPP160: phosphatidylglycerol phosphate phosphatase (n-C16:0) | H2O + Phosphatidylglycerophosphate (dihexadecanoyl, n-C16:0) -> Phosphatidylglycerol (dihexadecanoyl, n-C16:0) + Phosphate | cytosol | 3.1.3.27 | KPN_01274 or KPN_00370 | -
LPLIPAL2ATE160: Lysophospholipase L2 (acyltransferase, 2-acyl-glycerophosphoethanolamine, n-C16:0) | 2-Acyl-sn-glycero-3-phosphoethanolamine (n-C16:0) + Phosphatidylglycerol (dihexadecanoyl, n-C16:0) -> acyl phosphatidylglycerol (n-C16:0) + sn-Glycero-3-phosphoethanolamine | cytosol | - | KPN_04321 | -
LPLIPAL2ATG160: Lysophospholipase L2 (acyltransferase, 2-acyl-glycerophosphoglycerol, n-C16:0) | 2-Acyl-sn-glycero-3-phosphoglycerol (n-C16:0) + Phosphatidylglycerol (dihexadecanoyl, n-C16:0) -> acyl phosphatidylglycerol (n-C16:0) + Glycerophosphoglycerol | cytosol | - | KPN_04321 | -
PSSA160: Phosphatidylserine syntase (n-C16:0) | CDP-1,2-dihexadecanoylglycerol + L-Serine -> CMP + H+ + phosphatidylserine (dihexadecanoyl, n-C16:0) | cytosol | 2.7.8.8 | KPN_02908 | -
PSD160: Phosphatidylserine decarboxylase (n-C16:0) | H+ + phosphatidylserine (dihexadecanoyl, n-C16:0) -> CO2 + phosphatidylethanolamine (dihexadecanoyl, n-C16:0) | cytosol | 4.1.1.65 | KPN_04557 | -
G3PAT161: glycerol-3-phosphate acyltransferase (C16:1) | Glycerol 3-phosphate + cis-hexadec-9-enoyl-[acyl-carrier protein] (n-C16:1) -> 1-hexadec-9-enoyl-sn-glycerol 3-phosphate + acyl carrier protein | cytosol | 2.3.1.15 | KPN_04429 | -
AGPAT161: 1-hexadec-7-enoyl-sn-glycerol 3-phosphate O-acyltransferase (n-C16:1) | 1-hexadec-9-enoyl-sn-glycerol 3-phosphate + cis-hexadec-9-enoyl-[acyl-carrier protein] (n-C16:1) -> acyl carrier protein + 1,2-dihexadec-9-enoyl-sn-glycerol 3-phosphate | cytosol | 2.3.1.51 | KPN_03436 | -
DASYN161: CDP-diacylglycerol synthetase (n-C16:1) | CTP + H+ + 1,2-dihexadec-9-enoyl-sn-glycerol 3-phosphate -> CDP-1,2-dihexadec-9-enoylglycerol + Diphosphate | cytosol | 2.7.7.41 | KPN_00188 | -
CDAPPA161: CDP-Diacylglycerol pyrophostatase (n-C16:1) | CDP-1,2-dihexadec-9-enoylglycerol + H2O -> CMP + 2 H+ + 1,2-dihexadec-9-enoyl-sn-glycerol 3-phosphate | cytosol | 3.6.1.26 | KPN_04007 | -
PAPA161: Phosphatidate phosphatase (n-C16:1) | H2O + 1,2-dihexadec-9-enoyl-sn-glycerol 3-phosphate -> 1,2-Diacyl-sn-glycerol (dihexadec-9-enoyl, n-C16:1) + Phosphate | cytosol | - | KPN_01274 | -
DAGK161: diacylglycerol kinase (n-C16:1) | 1,2-Diacyl-sn-glycerol (dihexadec-9-enoyl, n-C16:1) + ATP -> ADP + H+ + 1,2-dihexadec-9-enoyl-sn-glycerol 3-phosphate | cytosol | - | KPN_04430 | -
PGSA161: Phosphatidylglycerol synthase (n-C16:1) | CDP-1,2-dihexadec-9-enoylglycerol + Glycerol 3-phosphate -> CMP + H+ + Phosphatidylglycerophosphate (dihexadec-9-enoyl, n-C16:1) | cytosol | 2.7.8.5 | KPN_02410 | -
PGPP161: phosphatidylglycerol phosphate phosphatase (n-C16:1) | H2O + Phosphatidylglycerophosphate (dihexadec-9-enoyl, n-C16:1) -> Phosphatidylglycerol (dihexadec-9-enoyl, n-C16:1) + Phosphate | cytosol | 3.1.3.27 | KPN_01274 or KPN_00370 | -
CFAS160G: cyclopropane fatty acid synthase (Phosphatidylglycerol, n-C16:0) | 2 S-Adenosyl-L-methionine + Phosphatidylglycerol (dihexadec-9-enoyl, n-C16:1) -> 2 S-Adenosyl-L-homocysteine + cyclopropane phosphatidylglycerol (dihexadec-9,10-cyclo-anoyl, n-C16:0 cyclo) + 2 H+ | cytosol | 2.1.1.79 | KPN_01999 | -
LPLIPAL2ATE161: Lysophospholipase L2 (acyltransferase, 2-acyl-glycerophosphoethanolamine, n-C16:1) | 2-Acyl-sn-glycero-3-phosphoethanolamine (n-C16:1) + Phosphatidylglycerol (dihexadec-9-enoyl, n-C16:1) -> acyl phosphatidylglycerol (n-C16:1) + sn-Glycero-3-phosphoethanolamine | cytosol | - | KPN_04321 | -
LPLIPAL2ATG161: Lysophospholipase L2 (acyltransferase, 2-acyl-glycerophosphoglycerol, n-C16:1) | 2-Acyl-sn-glycero-3-phosphoglycerol (n-C16:1) + Phosphatidylglycerol (dihexadec-9-enoyl, n-C16:1) -> acyl phosphatidylglycerol (n-C16:1) + Glycerophosphoglycerol | cytosol | - | KPN_04321 | -
PSSA161: Phosphatidylserine syntase (n-C16:1) | CDP-1,2-dihexadec-9-enoylglycerol + L-Serine -> CMP + H+ + phosphatidylserine (dihexadec-9-enoyl, n-C16:1) | cytosol | 2.7.8.8 | KPN_02908 | -
PSD161: Phosphatidylserine decarboxylase (n-C16:1) | H+ + phosphatidylserine (dihexadec-9-enoyl, n-C16:1) -> CO2 + phosphatidylethanolamine (dihexadec-9enoyl, n-C16:1) | cytosol | 4.1.1.65 | KPN_04557 | -
CFAS160E: cyclopropane fatty acid synthase (Phosphatidylethanolamine, n-C16:0) | 2 S-Adenosyl-L-methionine + phosphatidylethanolamine (dihexadec-9enoyl, n-C16:1) -> 2 S-Adenosyl-L-homocysteine + cyclopropane phosphatidylethanolamine (dihexadec-9,10-cyclo-anoyl, n-C16:0 cyclo) + 2 H+ | cytosol | 2.1.1.79 | KPN_01999 | -
G3PAT180: glycerol-3-phosphate acyltransferase (C18:0) | Glycerol 3-phosphate + Octadecanoyl-ACP (n-C18:0ACP) -> 1-octadecanoyl-sn-glycerol 3-phosphate + acyl carrier protein | cytosol | 2.3.1.15 | KPN_04429 | -
AGPAT180: 1-octadecanoyl-sn-glycerol 3-phosphate O-acyltransferase (n-C18:0) | 1-octadecanoyl-sn-glycerol 3-phosphate + Octadecanoyl-ACP (n-C18:0ACP) -> acyl carrier protein + 1,2-dioctadecanoyl-sn-glycerol 3-phosphate | cytosol | 2.3.1.51 | KPN_03436 | -
DASYN180: CDP-diacylglycerol synthetase (n-C18:0) | CTP + H+ + 1,2-dioctadecanoyl-sn-glycerol 3-phosphate -> CDP-1,2-dioctadecanoylglycerol + Diphosphate | cytosol | 2.7.7.41 | KPN_00188 | -
CDAPPA180: CDP-Diacylglycerol pyrophostatase (n-C18:0) | CDP-1,2-dioctadecanoylglycerol + H2O -> CMP + 2 H+ + 1,2-dioctadecanoyl-sn-glycerol 3-phosphate | cytosol | 3.6.1.26 | KPN_04007 | -
PAPA180: Phosphatidate phosphatase (n-C18:0) | H2O + 1,2-dioctadecanoyl-sn-glycerol 3-phosphate -> 1,2-Diacyl-sn-glycerol (dioctadecanoyl, n-C18:0) + Phosphate | cytosol | - | KPN_01274 | -
DAGK180: diacylglycerol kinase (n-C18:0) | 1,2-Diacyl-sn-glycerol (dioctadecanoyl, n-C18:0) + ATP -> ADP + H+ + 1,2-dioctadecanoyl-sn-glycerol 3-phosphate | cytosol | - | KPN_04430 | -
PGSA180: Phosphatidylglycerol synthase (n-C18:0) | CDP-1,2-dioctadecanoylglycerol + Glycerol 3-phosphate -> CMP + H+ + Phosphatidylglycerophosphate (dioctadecanoyl, n-C18:0) | cytosol | 2.7.8.5 | KPN_02410 | -
PGPP180: phosphatidylglycerol phosphate phosphatase (n-C18:0) | H2O + Phosphatidylglycerophosphate (dioctadecanoyl, n-C18:0) -> Phosphatidylglycerol (dioctadecanoyl, n-C18:0) + Phosphate | cytosol | 3.1.3.27 | KPN_00370 or KPN_01274 | -
LPLIPAL2ATE180: Lysophospholipase L2 (acyltransferase, 2-acyl-glycerophosphoethanolamine, n-C18:0) | 2-Acyl-sn-glycero-3-phosphoethanolamine (n-C18:0) + Phosphatidylglycerol (dioctadecanoyl, n-C18:0) -> acyl phosphatidylglycerol (n-C18:0) + sn-Glycero-3-phosphoethanolamine | cytosol | - | KPN_04321 | -
LPLIPAL2ATG180: Lysophospholipase L2 (acyltransferase, 2-acyl-glycerophosphoglycerol, n-C18:0) | 2-Acyl-sn-glycero-3-phosphoglycerol (n-C18:0) + Phosphatidylglycerol (dioctadecanoyl, n-C18:0) -> acyl phosphatidylglycerol (n-C18:0) + Glycerophosphoglycerol | cytosol | - | KPN_04321 | -
PSSA180: Phosphatidylserine syntase (n-C18:0) | CDP-1,2-dioctadecanoylglycerol + L-Serine -> CMP + H+ + phosphatidylserine (dioctadecanoyl, n-C18:0) | cytosol | 2.7.8.8 | KPN_02908 | -
PSD180: Phosphatidylserine decarboxylase (n-C18:0) | H+ + phosphatidylserine (dioctadecanoyl, n-C18:0) -> CO2 + phosphatidylethanolamine (dioctadecanoyl, n-C18:0) | cytosol | 4.1.1.65 | KPN_04557 | -
G3PAT181: glycerol-3-phosphate acyltransferase (C18:1) | Glycerol 3-phosphate + cis-octadec-11-enoyl-[acyl-carrier protein] (n-C18:1) -> 1-octadec-11-enoyl-sn-glycerol 3-phosphate + acyl carrier protein | cytosol | 2.3.1.15 | KPN_04429 | -
AGPAT181: 1-octadec-7-enoyl-sn-glycerol 3-phosphate O-acyltransferase (n-C18:1) | 1-octadec-11-enoyl-sn-glycerol 3-phosphate + cis-octadec-11-enoyl-[acyl-carrier protein] (n-C18:1) -> acyl carrier protein + 1,2-dioctadec-11-enoyl-sn-glycerol 3-phosphate | cytosol | 2.3.1.51 | KPN_03436 | -
DASYN181: CDP-diacylglycerol synthetase (n-C18:1) | CTP + H+ + 1,2-dioctadec-11-enoyl-sn-glycerol 3-phosphate -> CDP-1,2-dioctadec-11-enoylglycerol + Diphosphate | cytosol | 2.7.7.41 | KPN_00188 | -
CDAPPA181: CDP-Diacylglycerol pyrophostatase (n-C18:1) | CDP-1,2-dioctadec-11-enoylglycerol + H2O -> CMP + 2 H+ + 1,2-dioctadec-11-enoyl-sn-glycerol 3-phosphate | cytosol | 3.6.1.26 | KPN_04007 | -
PAPA181: Phosphatidate phosphatase (n-C18:1) | H2O + 1,2-dioctadec-11-enoyl-sn-glycerol 3-phosphate -> 1,2-Diacyl-sn-glycerol (dioctadec-11-enoyl, n-C18:1) + Phosphate | cytosol | - | KPN_01274 | -
DAGK181: diacylglycerol kinase (n-C18:1) | 1,2-Diacyl-sn-glycerol (dioctadec-11-enoyl, n-C18:1) + ATP -> ADP + H+ + 1,2-dioctadec-11-enoyl-sn-glycerol 3-phosphate | cytosol | - | KPN_04430 | -
PGSA181: Phosphatidylglycerol synthase (n-C18:1) | CDP-1,2-dioctadec-11-enoylglycerol + Glycerol 3-phosphate -> CMP + H+ + Phosphatidylglycerophosphate (dioctadec-11-enoyl, n-C18:1) | cytosol | 2.7.8.5 | KPN_02410 | -
PGPP181: phosphatidylglycerol phosphate phosphatase (n-C18:1) | H2O + Phosphatidylglycerophosphate (dioctadec-11-enoyl, n-C18:1) -> Phosphatidylglycerol (dioctadec-11-enoyl, n-C18:1) + Phosphate | cytosol | 3.1.3.27 | KPN_01274 or KPN_00370 | -
CFAS180G: cyclopropane fatty acid synthase (Phosphatidylglycerol, n-C18:0) | 2 S-Adenosyl-L-methionine + Phosphatidylglycerol (dioctadec-11-enoyl, n-C18:1) -> 2 S-Adenosyl-L-homocysteine + cyclopropane phosphatidylglycerol (dioctadec-11,12-cyclo-anoyl, n-C18:0 cyclo) + 2 H+ | cytosol | 2.1.1.79 | KPN_01999 | -
LPLIPAL2ATE181: Lysophospholipase L2 (acyltransferase, 2-acyl-glycerophosphoethanolamine, n-C18:1) | 2-Acyl-sn-glycero-3-phosphoethanolamine (n-C18:1) + Phosphatidylglycerol (dioctadec-11-enoyl, n-C18:1) -> acyl phosphatidylglycerol (n-C18:1) + sn-Glycero-3-phosphoethanolamine | cytosol | - | KPN_04321 | -
LPLIPAL2ATG181: Lysophospholipase L2 (acyltransferase, 2-acyl-glycerophosphoglycerol, n-C18:1) | 2-Acyl-sn-glycero-3-phosphoglycerol (n-C18:1) + Phosphatidylglycerol (dioctadec-11-enoyl, n-C18:1) -> acyl phosphatidylglycerol (n-C18:1) + Glycerophosphoglycerol | cytosol | - | KPN_04321 | -
PSSA181: Phosphatidylserine syntase (n-C18:1) | CDP-1,2-dioctadec-11-enoylglycerol + L-Serine -> CMP + H+ + phosphatidylserine (dioctadec-11-enoyl, n-C18:1) | cytosol | 2.7.8.8 | KPN_02908 | -
PSD181: Phosphatidylserine decarboxylase (n-C18:1) | H+ + phosphatidylserine (dioctadec-11-enoyl, n-C18:1) -> CO2 + phosphatidylethanolamine (dioctadec-11-enoyl, n-C18:1) | cytosol | 4.1.1.65 | KPN_04557 | -
CFAS180E: cyclopropane fatty acid synthase (Phosphatidylethanolamine, n-C18:0) | 2 S-Adenosyl-L-methionine + phosphatidylethanolamine (dioctadec-11-enoyl, n-C18:1) -> 2 S-Adenosyl-L-homocysteine + cyclopropane phosphatidylethanolamine (dioctadec-11,12-cyclo-anoyl, n-C18:0 cyclo) + 2 H+ | cytosol | 2.1.1.79 | KPN_01999 | -
PSSA140: Phosphatidylserine syntase (n-C14:0) | CDP-1,2-ditetradecanoylglycerol + L-Serine -> CMP + H+ + phosphatidylserine (ditetradecanoyl, n-C14:0) | cytosol | - | KPN_02908 | -
PSD140: Phosphatidylserine decarboxylase (n-C14:0) | H+ + phosphatidylserine (ditetradecanoyl, n-C14:0) -> CO2 + phosphatidylethanolamine (ditetradecanoyl, n-C14:0) | cytosol | - | KPN_04557 | -
LPLIPAL2ATG120: Lysophospholipase L2 (acyltransferase, 2-acyl-glycerophosphoglycerol, n-C12:0) | 2-Acyl-sn-glycero-3-phosphoglycerol (n-C12:0) + Phosphatidylglycerol (didodecanoyl, n-C12:0) -> acyl phosphatidylglycerol (n-C12:0) + Glycerophosphoglycerol | cytosol | - | KPN_04321 | -
PSSA120: Phosphatidylserine syntase (n-C12:0) | CDP-1,2-didodecanoylglycerol + L-Serine -> CMP + H+ + phosphatidylserine (didodecanoyl, n-C12:0) | cytosol | 2.7.8.8 | KPN_02908 | -
PSD120: Phosphatidylserine decarboxylase (n-C12:0) | H+ + phosphatidylserine (didodecanoyl, n-C12:0) -> CO2 + phosphatidylethanolamine (didodecanoyl, n-C12:0) | cytosol | 4.1.1.65 | KPN_04557 | -
GPDDA1pp: Glycerophosphodiester phosphodiesterase (Glycerophosphocholine) | sn-Glycero-3-phosphocholine + H2O -> Choline + Glycerol 3-phosphate + H+ | periplasm | 3.1.4.2, 3.1.4.46 | KPN_02645 | -
GPDDA3: Glycerophosphodiester phosphodiesterase (Glycerophosphoserine) | Glycerophosphoserine + H2O -> Glycerol 3-phosphate + H+ + L-Serine | cytosol | 3.1.4.46 | KPN_03809 | -
GHMT2r: glycine hydroxymethyltransferase, reversible | L-Serine + 5,6,7,8-Tetrahydrofolate <-> Glycine + H2O + 5,10-Methylenetetrahydrofolate | cytosol | 2.1.2.1 | KPN_02876 | -
GPDDA3pp: Glycerophosphodiester phosphodiesterase (Glycerophosphoserine) | Glycerophosphoserine + H2O -> Glycerol 3-phosphate + H+ + L-Serine | periplasm | 3.1.4.46 | KPN_02645 | -
GPDDA5: Glycerophosphodiester phosphodiesterase (Glycerophosphoinositol) | sn-Glycero-3-phospho-1-inositol + H2O -> Glycerol 3-phosphate + H+ + myo-Inositol | cytosol | 3.1.4.44 | KPN_03809 | -
GPDDA5pp: Glycerophosphodiester phosphodiesterase (Glycerophosphoinositol) | sn-Glycero-3-phospho-1-inositol + H2O -> Glycerol 3-phosphate + H+ + myo-Inositol | periplasm | 3.1.4.44 | KPN_02645 | -
LPLIPAL1A161pp: Lysophospholipase L1 (2-acylglycerophosphotidate, n-C16:1) (periplasm) | 1-hexadec-9-enoyl-sn-glycerol 3-phosphate + H2O -> Glycerol 3-phosphate + H+ + Hexadecenoate (n-C16:1) | periplasm | - | KPN_00472 | -
LPLIPAL2A120: Lysophospholipase L2 (2-acylglycerophosphotidate, n-C12:0) | 2-dodecanoyl-sn-glycerol 3-phosphate + H2O -> Dodecanoate (n-C12:0) + Glycerol 3-phosphate + 2 H+ | cytosol | 3.1.1.5 | KPN_04321 | -
2AGPEAT120: 2-acyl-glycerophospho-ethanolamine acyltransferase (n-C12:0) | 2-Acyl-sn-glycero-3-phosphoethanolamine (n-C12:0) + ATP + Dodecanoate (n-C12:0) -> AMP + phosphatidylethanolamine (didodecanoyl, n-C12:0) + Diphosphate | cytosol | - | KPN_03245 | -
2AGPGAT120: 2-acyl-glycerophospho-glycerol acyltransferase (n-C12:0) | 2-Acyl-sn-glycero-3-phosphoglycerol (n-C12:0) + ATP + Dodecanoate (n-C12:0) -> AMP + Phosphatidylglycerol (didodecanoyl, n-C12:0) + Diphosphate | cytosol | - | KPN_03245 | -
LPLIPAL2A140: Lysophospholipase L2 (2-acylglycerophosphotidate, n-C14:0) | 2-tetradecanoyl-sn-glycerol 3-phosphate + H2O -> Glycerol 3-phosphate + 2 H+ + tetradecanoate (n-C14:0) | cytosol | 3.1.1.5 | KPN_04321 | -
2AGPEAT140: 2-acyl-glycerophospho-ethanolamine acyltransferase (n-C14:0) | 2-Acyl-sn-glycero-3-phosphoethanolamine (n-C14:0) + ATP + tetradecanoate (n-C14:0) -> AMP + phosphatidylethanolamine (ditetradecanoyl, n-C14:0) + Diphosphate | cytosol | - | KPN_03245 | -
2AGPGAT140: 2-acyl-glycerophospho-glycerol acyltransferase (n-C14:0) | 2-Acyl-sn-glycero-3-phosphoglycerol (n-C14:0) + ATP + tetradecanoate (n-C14:0) -> AMP + Phosphatidylglycerol (ditetradecanoyl, n-C14:0) + Diphosphate | cytosol | - | KPN_03245 | -
LPLIPAL2A141: Lysophospholipase L2 (2-acylglycerophosphotidate, n-C14:1) | 2-tetradec-7-enoyl-sn-glycerol 3-phosphate + H2O -> Glycerol 3-phosphate + 2 H+ + tetradecenoate (n-C14:1) | cytosol | 3.1.1.5 | KPN_04321 | -
2AGPEAT141: 2-acyl-glycerophospho-ethanolamine acyltransferase (n-C14:1) | 2-Acyl-sn-glycero-3-phosphoethanolamine (n-C14:1) + ATP + tetradecenoate (n-C14:1) -> AMP + phosphatidylethanolamine (ditetradec-7-enoyl, n-C14:1) + Diphosphate | cytosol | - | KPN_03245 | -
2AGPGAT141: 2-acyl-glycerophospho-glycerol acyltransferase (n-C14:1) | 2-Acyl-sn-glycero-3-phosphoglycerol (n-C14:1) + ATP + tetradecenoate (n-C14:1) -> AMP + Phosphatidylglycerol (ditetradec-7-enoyl, n-C14:1) + Diphosphate | cytosol | - | KPN_03245 | -
LPLIPAL2A160: Lysophospholipase L2 (2-acylglycerophosphotidate, n-C16:0) | 2-hexadecanoyl-sn-glycerol 3-phosphate + H2O -> Glycerol 3-phosphate + 2 H+ + Hexadecanoate (n-C16:0) | cytosol | 3.1.1.5 | KPN_04321 | -
2AGPEAT160: 2-acyl-glycerophospho-ethanolamine acyltransferase (n-C16:0) | 2-Acyl-sn-glycero-3-phosphoethanolamine (n-C16:0) + ATP + Hexadecanoate (n-C16:0) -> AMP + phosphatidylethanolamine (dihexadecanoyl, n-C16:0) + Diphosphate | cytosol | 2.3.1.40 | KPN_03245 | -
2AGPGAT160: 2-acyl-glycerophospho-glycerol acyltransferase (n-C16:0) | 2-Acyl-sn-glycero-3-phosphoglycerol (n-C16:0) + ATP + Hexadecanoate (n-C16:0) -> AMP + Phosphatidylglycerol (dihexadecanoyl, n-C16:0) + Diphosphate | cytosol | - | KPN_03245 | -
LPLIPAL2A161: Lysophospholipase L2 (2-acylglycerophosphotidate, n-C16:1) | 2-hexadec-9-enoyl-sn-glycerol 3-phosphate + H2O -> Glycerol 3-phosphate + 2 H+ + Hexadecenoate (n-C16:1) | cytosol | - | KPN_04321 | -